Pentose and glucuronate interconversions in Methylobacterium radiotolerans JCM 2831
Subsystem of KBase model GCF_000019725.1, a genome-scale metabolic model of Methylobacterium radiotolerans JCM 2831. It holds 5 reactions and 7 genes.
The model file names no subsystems; reactions are grouped by the subsystem or pathway that their identifiers have in BiGG, VMH, KEGG or MetaCyc, so a group may be only a fragment of its pathway.

reaction | equation | compartment | EC | gene rule | PMID
rxn01041_c0: D-xylose:NAD+ 1-oxidoreductase | NAD + Xylose ⇌ NADH + H+ + D-Xylonolactone | cytosol | 1.1.1.121, 1.1.1.175 | MRAD2831_RS58650 | -
rxn00213_c0: UTP:alpha-D-glucose-1-phosphate uridylyltransferase | UTP + Glucose-1-phosphate ⇌ PPi + UDP-glucose | cytosol | 2.7.7.9 | galU | -
rxn01753_c0: D-Xylonate hydro-lyase | D-Xylonate → H2O + 2-Dehydro-3-deoxy-D-xylonate | cytosol | 4.2.1.82 | MRAD2831_RS46385 | -
rxn00196_c0: 2,5-dioxopentanoate:NADP+ 5-oxidoreductase | H2O + NADP + 2,5-Dioxopentanoate → NADPH + 2-Oxoglutarate + 2 H+ | cytosol | 1.2.1.26, 1.2.1.3 | MRAD2831_RS59320 or (MRAD2831_RS42450 and MRAD2831_RS38550) | -
rxn01291_c0: L-Arabitol:NADP+ 1-oxidoreductase | NADP + L-Lyxitol ⇌ NADPH + H+ + L-Arabinose | cytosol | 1.1.1.21 | MRAD2831_RS58965 | -